ecModel (SysBioChalmers/EnzymeConstrained_humanModels): Beta oxidation of odd-chain fatty acids (mitochondrial)
Organism: Homo sapiens
59 reactions and 11 genes.

reaction | equation | compartment | EC | gene rule | PMID
HMR_3396: HMR 3396 | (10Z)-heptadecenoyl-CoA + 7 CoA + 6 FAD + 7 H2O + 7 NAD+ -> 7 acetyl-CoA + 6 FADH2 + 7 H+ + 7 NADH + propanoyl-CoA | mitochondria | - | - | -
HMR_3397: HMR 3397 | 9-heptadecenoyl-CoA + 7 CoA + 6 FAD + 7 H2O + 7 NAD+ -> 7 acetyl-CoA + 6 FADH2 + 7 H+ + 7 NADH + propanoyl-CoA | mitochondria | - | - | -
arm_HMR_3170: (arm) | FAD + heneicosanoyl-CoA -> pmet_HMR_3170 | mitochondria | - | ACADVL or ACADM or ACAD9 | -
HMR_3170No1: (No1) | 6.825e-06 prot_P49748 [extracellular] + pmet_HMR_3170 [mitochondria] -> (2E)-heneicosenoyl-CoA [mitochondria] + FADH2 [mitochondria] | several | - | ACADVL | -
HMR_3171No1: (No1) | (2E)-heneicosenoyl-CoA [mitochondria] + H2O [mitochondria] + 4.9017e-08 prot_P30084 [extracellular] + 4.9017e-08 prot_P40939 [extracellular] + 4.9017e-08 prot_Q08426 [extracellular] -> 3-hydroxyheneicosanoyl-CoA [mitochondria] | several | - | HADHA and EHHADH and ECHS1 | -
HMR_3172No1: (No1) | 3-hydroxyheneicosanoyl-CoA [mitochondria] + NAD+ [mitochondria] + 1.5288e-07 prot_P40939 [extracellular] + 1.5288e-07 prot_Q16836 [extracellular] + 1.5288e-07 prot_Q99714 [extracellular] -> 3-oxoheneicosanoyl-CoA [mitochondria] + H+ [mitochondria] + NADH [mitochondria] | several | - | HSD17B10 and HADHA and HADH | -
HMR_3173No1: (No1) | 3-oxoheneicosanoyl-CoA [mitochondria] + CoA [mitochondria] + 1.8769e-05 prot_P40939 [extracellular] + 1.8769e-05 prot_P42765 [extracellular] + 1.8769e-05 prot_P55084 [extracellular] -> acetyl-CoA [mitochondria] + nonadecanoyl-CoA [mitochondria] | several | - | HADHA and HADHB and ACAA2 | -
arm_HMR_3174: (arm) | FAD + nonadecanoyl-CoA -> pmet_HMR_3174 | mitochondria | - | ACADVL or ACADM or ACAD9 | -
HMR_3174No1: (No1) | 6.825e-06 prot_P49748 [extracellular] + pmet_HMR_3174 [mitochondria] -> (2E)-nonadecenoyl-CoA [mitochondria] + FADH2 [mitochondria] | several | - | ACADVL | -
HMR_3175No1: (No1) | (2E)-nonadecenoyl-CoA [mitochondria] + H2O [mitochondria] + 4.9017e-08 prot_P30084 [extracellular] + 4.9017e-08 prot_P40939 [extracellular] + 4.9017e-08 prot_Q08426 [extracellular] -> 3-hydroxynonadecanoyl-CoA [mitochondria] | several | - | HADHA and EHHADH and ECHS1 | -
HMR_3176No1: (No1) | 3-hydroxynonadecanoyl-CoA [mitochondria] + NAD+ [mitochondria] + 1.5288e-07 prot_P40939 [extracellular] + 1.5288e-07 prot_Q16836 [extracellular] + 1.5288e-07 prot_Q99714 [extracellular] -> 3-oxononadecanoyl-CoA [mitochondria] + H+ [mitochondria] + NADH [mitochondria] | several | - | HSD17B10 and HADHA and HADH | -
HMR_3177No1: (No1) | 3-oxononadecanoyl-CoA [mitochondria] + CoA [mitochondria] + 1.8769e-05 prot_P40939 [extracellular] + 1.8769e-05 prot_P42765 [extracellular] + 1.8769e-05 prot_P55084 [extracellular] -> acetyl-CoA [mitochondria] + heptadecanoyl-CoA [mitochondria] | several | - | HADHA and HADHB and ACAA2 | -
arm_HMR_3178: (arm) | FAD + heptadecanoyl-CoA -> pmet_HMR_3178 | mitochondria | - | ACADVL or ACADM or ACAD9 | -
HMR_3178No1: (No1) | 6.825e-06 prot_P49748 [extracellular] + pmet_HMR_3178 [mitochondria] -> (2E)-heptadecenoyl-CoA [mitochondria] + FADH2 [mitochondria] | several | - | ACADVL | -
HMR_3179No1: (No1) | (2E)-heptadecenoyl-CoA [mitochondria] + H2O [mitochondria] + 4.9017e-08 prot_P30084 [extracellular] + 4.9017e-08 prot_P40939 [extracellular] + 4.9017e-08 prot_Q08426 [extracellular] -> 3-hydroxyheptadecanoyl-CoA [mitochondria] | several | - | HADHA and EHHADH and ECHS1 | -
HMR_3180No1: (No1) | 3-hydroxyheptadecanoyl-CoA [mitochondria] + NAD+ [mitochondria] + 1.5288e-07 prot_P40939 [extracellular] + 1.5288e-07 prot_Q16836 [extracellular] + 1.5288e-07 prot_Q99714 [extracellular] -> 3-oxoheptadecanoyl-CoA [mitochondria] + H+ [mitochondria] + NADH [mitochondria] | several | - | HSD17B10 and HADHA and HADH | -
HMR_3181No1: (No1) | 3-oxoheptadecanoyl-CoA [mitochondria] + CoA [mitochondria] + 1.8769e-05 prot_P40939 [extracellular] + 1.8769e-05 prot_P42765 [extracellular] + 1.8769e-05 prot_P55084 [extracellular] -> acetyl-CoA [mitochondria] + pentadecanoyl-CoA [mitochondria] | several | - | HADHA and HADHB and ACAA2 | -
arm_HMR_3182: (arm) | FAD + pentadecanoyl-CoA -> pmet_HMR_3182 | mitochondria | - | ACADVL or ACADM or ACAD9 | -
HMR_3182No1: (No1) | 6.825e-06 prot_P49748 [extracellular] + pmet_HMR_3182 [mitochondria] -> (2E)-pentadecenoyl-CoA [mitochondria] + FADH2 [mitochondria] | several | - | ACADVL | -
HMR_3183No1: (No1) | (2E)-pentadecenoyl-CoA [mitochondria] + H2O [mitochondria] + 4.9017e-08 prot_P30084 [extracellular] + 4.9017e-08 prot_P40939 [extracellular] + 4.9017e-08 prot_Q08426 [extracellular] -> 3-hydroxypentadecanoyl-CoA [mitochondria] | several | - | HADHA and EHHADH and ECHS1 | -
HMR_3184No1: (No1) | 3-hydroxypentadecanoyl-CoA [mitochondria] + NAD+ [mitochondria] + 1.5288e-07 prot_P40939 [extracellular] + 1.5288e-07 prot_Q16836 [extracellular] + 1.5288e-07 prot_Q99714 [extracellular] -> 3-oxopentadecanoyl-CoA [mitochondria] + H+ [mitochondria] + NADH [mitochondria] | several | - | HSD17B10 and HADHA and HADH | -
HMR_3185No1: (No1) | 3-oxopentadecanoyl-CoA [mitochondria] + CoA [mitochondria] + 1.8769e-05 prot_P40939 [extracellular] + 1.8769e-05 prot_P42765 [extracellular] + 1.8769e-05 prot_P55084 [extracellular] -> acetyl-CoA [mitochondria] + tridecanoyl-CoA [mitochondria] | several | - | HADHA and HADHB and ACAA2 | -
arm_HMR_3186: (arm) | FAD + tridecanoyl-CoA -> pmet_HMR_3186 | mitochondria | - | ACADVL or ACADM or ACAD9 | -
HMR_3186No1: (No1) | 6.825e-06 prot_P49748 [extracellular] + pmet_HMR_3186 [mitochondria] -> (2E)-tridecenoyl-CoA [mitochondria] + FADH2 [mitochondria] | several | - | ACADVL | -
HMR_3187No1: (No1) | (2E)-tridecenoyl-CoA [mitochondria] + H2O [mitochondria] + 4.9017e-08 prot_P30084 [extracellular] + 4.9017e-08 prot_P40939 [extracellular] + 4.9017e-08 prot_Q08426 [extracellular] -> 3-hydroxytridecanoyl-CoA [mitochondria] | several | - | HADHA and EHHADH and ECHS1 | -
HMR_3188No1: (No1) | 3-hydroxytridecanoyl-CoA [mitochondria] + NAD+ [mitochondria] + 1.5288e-07 prot_P40939 [extracellular] + 1.5288e-07 prot_Q16836 [extracellular] + 1.5288e-07 prot_Q99714 [extracellular] -> 3-oxotridecanoyl-CoA [mitochondria] + H+ [mitochondria] + NADH [mitochondria] | several | - | HSD17B10 and HADHA and HADH | -
HMR_3189No1: (No1) | 3-oxotridecanoyl-CoA [mitochondria] + CoA [mitochondria] + 1.8769e-05 prot_P40939 [extracellular] + 1.8769e-05 prot_P42765 [extracellular] + 1.8769e-05 prot_P55084 [extracellular] -> acetyl-CoA [mitochondria] + undecanoyl-CoA [mitochondria] | several | - | HADHA and HADHB and ACAA2 | -
arm_HMR_3190: (arm) | FAD + undecanoyl-CoA -> pmet_HMR_3190 | mitochondria | - | ACADM or ACAD9 | -
HMR_3190No1: (No1) | 1.4468e-05 prot_P11310 [extracellular] + pmet_HMR_3190 [mitochondria] -> (2E)-undecenoyl-CoA [mitochondria] + FADH2 [mitochondria] | several | - | ACADM | -
HMR_3191No1: (No1) | (2E)-undecenoyl-CoA [mitochondria] + H2O [mitochondria] + 4.9017e-08 prot_P30084 [extracellular] + 4.9017e-08 prot_P40939 [extracellular] + 4.9017e-08 prot_Q08426 [extracellular] -> 3-hydroxyundecanoyl-CoA [mitochondria] | several | - | HADHA and EHHADH and ECHS1 | -
HMR_3192No1: (No1) | 3-hydroxyundecanoyl-CoA [mitochondria] + NAD+ [mitochondria] + 1.5288e-07 prot_P40939 [extracellular] + 1.5288e-07 prot_Q16836 [extracellular] + 1.5288e-07 prot_Q99714 [extracellular] -> 3-oxoundecanoyl-CoA [mitochondria] + H+ [mitochondria] + NADH [mitochondria] | several | - | HSD17B10 and HADHA and HADH | -
HMR_3193No1: (No1) | 3-oxoundecanoyl-CoA [mitochondria] + CoA [mitochondria] + 1.8769e-05 prot_P40939 [extracellular] + 1.8769e-05 prot_P42765 [extracellular] + 1.8769e-05 prot_P55084 [extracellular] -> acetyl-CoA [mitochondria] + nonanoyl-CoA [mitochondria] | several | - | HADHA and HADHB and ACAA2 | -
arm_HMR_3194: (arm) | FAD + nonanoyl-CoA -> pmet_HMR_3194 | mitochondria | - | ACADM or ACAD9 | -
HMR_3194No1: (No1) | 1.4468e-05 prot_P11310 [extracellular] + pmet_HMR_3194 [mitochondria] -> (2E)-nonenoyl-CoA [mitochondria] + FADH2 [mitochondria] | several | - | ACADM | -
HMR_3195No1: (No1) | (2E)-nonenoyl-CoA [mitochondria] + H2O [mitochondria] + 4.9017e-08 prot_P30084 [extracellular] + 4.9017e-08 prot_P40939 [extracellular] + 4.9017e-08 prot_Q08426 [extracellular] -> 3-hydroxynonanoyl-CoA [mitochondria] | several | - | HADHA and EHHADH and ECHS1 | -
HMR_3196No1: (No1) | 3-hydroxynonanoyl-CoA [mitochondria] + NAD+ [mitochondria] + 1.5288e-07 prot_P40939 [extracellular] + 1.5288e-07 prot_Q16836 [extracellular] + 1.5288e-07 prot_Q99714 [extracellular] -> 3-oxononanoyl-CoA [mitochondria] + H+ [mitochondria] + NADH [mitochondria] | several | - | HSD17B10 and HADHA and HADH | -
HMR_3197No1: (No1) | 3-oxononanoyl-CoA [mitochondria] + CoA [mitochondria] + 1.8769e-05 prot_P40939 [extracellular] + 1.8769e-05 prot_P42765 [extracellular] + 1.8769e-05 prot_P55084 [extracellular] -> acetyl-CoA [mitochondria] + heptanoyl-CoA [mitochondria] | several | - | HADHA and HADHB and ACAA2 | -
arm_HMR_3198: (arm) | FAD + heptanoyl-CoA -> pmet_HMR_3198 | mitochondria | - | ACADM or ACAD9 | -
HMR_3198No1: (No1) | 1.4468e-05 prot_P11310 [extracellular] + pmet_HMR_3198 [mitochondria] -> (2E)-heptenoyl-CoA [mitochondria] + FADH2 [mitochondria] | several | - | ACADM | -
HMR_3199No1: (No1) | (2E)-heptenoyl-CoA [mitochondria] + H2O [mitochondria] + 4.9017e-08 prot_P30084 [extracellular] + 4.9017e-08 prot_P40939 [extracellular] + 4.9017e-08 prot_Q08426 [extracellular] -> 3-hydroxyheptanoyl-CoA [mitochondria] | several | - | HADHA and EHHADH and ECHS1 | -
HMR_3200No1: (No1) | 3-hydroxyheptanoyl-CoA [mitochondria] + NAD+ [mitochondria] + 1.5288e-07 prot_P40939 [extracellular] + 1.5288e-07 prot_Q16836 [extracellular] + 1.5288e-07 prot_Q99714 [extracellular] -> 3-oxoheptanoyl-CoA [mitochondria] + H+ [mitochondria] + NADH [mitochondria] | several | - | HSD17B10 and HADHA and HADH | -
HMR_3201No1: (No1) | 3-oxoheptanoyl-CoA [mitochondria] + CoA [mitochondria] + 1.8769e-05 prot_P40939 [extracellular] + 1.8769e-05 prot_P42765 [extracellular] + 1.8769e-05 prot_P55084 [extracellular] -> acetyl-CoA [mitochondria] + pentanoyl-CoA [mitochondria] | several | - | HADHA and HADHB and ACAA2 | -
HMR_3202No1: (No1) | FAD [mitochondria] + pentanoyl-CoA [mitochondria] + 1.1338e-05 prot_P45954 [extracellular] -> (2E)-pentenoyl-CoA [mitochondria] + FADH2 [mitochondria] | several | - | ACADSB | -
HMR_3203No1: (No1) | (2E)-pentenoyl-CoA [mitochondria] + H2O [mitochondria] + 4.9017e-08 prot_P30084 [extracellular] + 4.9017e-08 prot_P40939 [extracellular] + 4.9017e-08 prot_Q08426 [extracellular] -> 3-hydroxypentanoyl-CoA [mitochondria] | several | - | HADHA and EHHADH and ECHS1 | -
HMR_3204No1: (No1) | 3-hydroxypentanoyl-CoA [mitochondria] + NAD+ [mitochondria] + 1.5288e-07 prot_P40939 [extracellular] + 1.5288e-07 prot_Q16836 [extracellular] + 1.5288e-07 prot_Q99714 [extracellular] -> 3-oxopentanoyl-CoA [mitochondria] + H+ [mitochondria] + NADH [mitochondria] | several | - | HSD17B10 and HADHA and HADH | -
HMR_3205No1: (No1) | 3-oxopentanoyl-CoA [mitochondria] + CoA [mitochondria] + 1.8769e-05 prot_P40939 [extracellular] + 1.8769e-05 prot_P42765 [extracellular] + 1.8769e-05 prot_P55084 [extracellular] -> acetyl-CoA [mitochondria] + propanoyl-CoA [mitochondria] | several | - | HADHA and HADHB and ACAA2 | -
HMR_3198No2: (No2) | 2.8637e-08 prot_Q9H845 [extracellular] + pmet_HMR_3198 [mitochondria] -> (2E)-heptenoyl-CoA [mitochondria] + FADH2 [mitochondria] | several | - | ACAD9 | -
HMR_3194No2: (No2) | 2.8637e-08 prot_Q9H845 [extracellular] + pmet_HMR_3194 [mitochondria] -> (2E)-nonenoyl-CoA [mitochondria] + FADH2 [mitochondria] | several | - | ACAD9 | -
HMR_3190No2: (No2) | 2.8637e-08 prot_Q9H845 [extracellular] + pmet_HMR_3190 [mitochondria] -> (2E)-undecenoyl-CoA [mitochondria] + FADH2 [mitochondria] | several | - | ACAD9 | -
HMR_3186No2: (No2) | 1.4468e-05 prot_P11310 [extracellular] + pmet_HMR_3186 [mitochondria] -> (2E)-tridecenoyl-CoA [mitochondria] + FADH2 [mitochondria] | several | - | ACADM | -
HMR_3186No3: (No3) | 2.8637e-08 prot_Q9H845 [extracellular] + pmet_HMR_3186 [mitochondria] -> (2E)-tridecenoyl-CoA [mitochondria] + FADH2 [mitochondria] | several | - | ACAD9 | -
HMR_3182No2: (No2) | 1.4468e-05 prot_P11310 [extracellular] + pmet_HMR_3182 [mitochondria] -> (2E)-pentadecenoyl-CoA [mitochondria] + FADH2 [mitochondria] | several | - | ACADM | -
HMR_3182No3: (No3) | 2.8637e-08 prot_Q9H845 [extracellular] + pmet_HMR_3182 [mitochondria] -> (2E)-pentadecenoyl-CoA [mitochondria] + FADH2 [mitochondria] | several | - | ACAD9 | -
HMR_3178No2: (No2) | 1.4468e-05 prot_P11310 [extracellular] + pmet_HMR_3178 [mitochondria] -> (2E)-heptadecenoyl-CoA [mitochondria] + FADH2 [mitochondria] | several | - | ACADM | -
HMR_3178No3: (No3) | 2.8637e-08 prot_Q9H845 [extracellular] + pmet_HMR_3178 [mitochondria] -> (2E)-heptadecenoyl-CoA [mitochondria] + FADH2 [mitochondria] | several | - | ACAD9 | -
HMR_3174No2: (No2) | 1.4468e-05 prot_P11310 [extracellular] + pmet_HMR_3174 [mitochondria] -> (2E)-nonadecenoyl-CoA [mitochondria] + FADH2 [mitochondria] | several | - | ACADM | -
HMR_3174No3: (No3) | 2.8637e-08 prot_Q9H845 [extracellular] + pmet_HMR_3174 [mitochondria] -> (2E)-nonadecenoyl-CoA [mitochondria] + FADH2 [mitochondria] | several | - | ACAD9 | -
HMR_3170No2: (No2) | 1.4468e-05 prot_P11310 [extracellular] + pmet_HMR_3170 [mitochondria] -> (2E)-heneicosenoyl-CoA [mitochondria] + FADH2 [mitochondria] | several | - | ACADM | -
HMR_3170No3: (No3) | 2.8637e-08 prot_Q9H845 [extracellular] + pmet_HMR_3170 [mitochondria] -> (2E)-heneicosenoyl-CoA [mitochondria] + FADH2 [mitochondria] | several | - | ACAD9 | -

Genes: ACADVL, ACADM, ACAD9, HADHA, EHHADH, ECHS1, HSD17B10, HADH, HADHB, ACAA2, ACADSB